One subsystem of AGORA2 Escherichia coli KTE51, a genome-scale metabolic model of Escherichia coli KTE51, version 2.01: 31 reactions and 35 genes.

- phosphate + Sucrose <-> D-Fructose + D-Glucose 1-phosphate in the cytosol. Glucosyltransferase IV, reversible (EC 2.4.1.-), encoded by WP_000810500.1.
- D-Arabinose 5-phosphate + H2O + Phosphoenolpyruvate <-> 3-Deoxy-D-manno-octulosonate 8-phosphate + phosphate in the cytosol. 3-deoxy-D-manno-octulosonic-acid 8-phosphate synthease, reversible (EC 2.5.1.55), encoded by A1SA_RS07590.
- H2O + 3-Deoxy-D-manno-octulosonate 8-phosphate -> 3-Deoxy-D-manno-2-octulosonate + phosphate in the cytosol. 3-deoxy-manno-octulosonate-8-phosphatase (EC 3.1.3.45), encoded by A1SA_RS20400.
- CTP + 3-Deoxy-D-manno-2-octulosonate -> CMP-3-deoxy-D-manno-octulosonate + Diphosphate in the cytosol. 3-deoxy-manno-octulosonate cytidylyltransferase (EC 2.7.7.38), encoded by (WP_000011603.1 or WP_000030749.1 or A1SA_RS09205 or A1SA_RS21670) or (WP_000922446.1 or A1SA_RS06025 or A1SA_RS13310).
- CMP-3-deoxy-D-manno-octulosonate + KDO-lipid IV(A) <-> CMP + H+ + KDO(2)-lipid IV(A) in the cytosol. 3-deoxy-D-manno-octulosonic acid transferase (EC 2.4.99.13), no gene assigned.
- Dodecanoyl-ACP (n-C12:0ACP) + KDO(2)-lipid IV(A) -> acyl carrier protein + KDO(2)-lipid IV(A) with laurate in the cytosol. Endotoxin Synthesis (lauroyl transferase) (EC 2.3.1.-), encoded by A1SA_RS01260 or A1SA_RS03990 or A1SA_RS08265.
- KDO(2)-lipid IV(A) with laurate + Myristoyl-ACP (n-C14:0ACP) -> acyl carrier protein + KDO(2)-lipid (A) in the cytosol. Endotoxin Synthesis (myristoyl transferase) (EC 2.3.1.-), no gene assigned.
- ADP-L-glycero-D-manno-heptose + KDO(2)-lipid (A) -> ADP + H+ + heptosyl-kdo2-lipidA in the cytosol. heptosyltransferase I (LPS core synthesis) (EC 2.4.1.-), encoded by A1SA_RS18280.
- ADP-L-glycero-D-manno-heptose + heptosyl-kdo2-lipidA -> ADP + H+ + heptosyl-heptosyl-kdo2-lipidA in the cytosol. heptosyltransferase II (LPS core synthesis) (EC 2.4.1.-), encoded by A1SA_RS18285.
- ATP + heptosyl-heptosyl-kdo2-lipidA -> ADP + H+ + phospho-heptosyl-heptosyl-kdo2-lipidA in the cytosol. LPS heptose kinase I (LPS core synthesis) (EC 2.7.1.166), encoded by A1SA_RS18235.
- ADP-L-glycero-D-manno-heptose + phospho-heptosyl-heptosyl-kdo2-lipidA -> ADP + H+ + heptosyl-phospho-heptosyl-heptosyl-kdo2-lipidA in the cytosol. heptosyltransferase III (LPS core synthesis) (EC 2.4.1.-), encoded by A1SA_RS18225.
- ATP + heptosyl-phospho-heptosyl-heptosyl-kdo2-lipidA -> ADP + H+ + phospho-heptosyl-phospho-heptosyl-heptosyl-kdo2-lipidA in the cytosol. LPS heptose kinase II (LPS core synthesis) (EC 2.7.1.167), encoded by A1SA_RS18260.
- CMP-3-deoxy-D-manno-octulosonate + phospho-heptosyl-phospho-heptosyl-heptosyl-kdo2-lipidA -> CMP + H+ + kdo-phospho-heptosyl-phospho-heptosyl-heptosyl-kdo2-lipidA in the cytosol. 3-deoxy-D-manno-octulosonic acid transferase III (LPS core biosynthesis) (EC 2.4.99.12), encoded by A1SA_RS18265.
- dTDP-L-rhamnose + kdo-phospho-heptosyl-phospho-heptosyl-heptosyl-kdo2-lipidA -> dTDP + H+ + inner core oligosaccharide lipid A (E coli) in the cytosol. rhamnosyltransferase I (LPS core biosynthesis) (EC 2.4.1.-), no gene assigned.
- inner core oligosaccharide lipid A (E coli) + UDPglucose -> glucosyl-inner core oligosaccharide lipid A + H+ + UDP in the cytosol. glucosyltransferase I (LPS core synthesis) (EC 2.4.1.-), encoded by A1SA_RS18230.
- glucosyl-inner core oligosaccharide lipid A + UDPglucose -> galactosyl-glucosyl-inner core oligosaccharide lipid A + H+ + UDP in the cytosol. galactosyltransferase I (LPS core synthesis) (EC 2.4.1.-), encoded by A1SA_RS18245.
- galactosyl-glucosyl-inner core oligosaccharide lipid A + UDPglucose -> glucosyl-galactosyl-glucosyl-inner core oligosaccharide lipid A + H+ + UDP in the cytosol. glucosyltransferase II (LPS core synthesis) (EC 2.4.1.-), encoded by A1SA_RS18240.
- glucosyl-galactosyl-glucosyl-inner core oligosaccharide lipid A + UDPglucose -> glucosyl-glucosyl-galactosyl-glucosyl-inner core oligosaccharide lipid A + H+ + UDP in the cytosol. glucosyltransferase III (LPS core synthesis) (EC 2.4.1.-), no gene assigned.
- ADP-L-glycero-D-manno-heptose + glucosyl-glucosyl-galactosyl-glucosyl-inner core oligosaccharide lipid A -> ADP + core oligosaccharide lipid A + H+ in the cytosol. heptosyltransferase IV (LPS core synthesis) (EC 2.4.1.56), encoded by A1SA_RS18270.
- CMP-3-deoxy-D-manno-octulosonate + 2,3,23-Tetrakis(beta-hydroxymyristoyl)-D-glucosaminyl-1,6-beta-D-glucosamine 1,4-bisphosphate -> CMP + H+ + KDO-lipid IV(A) in the cytosol. 3-deoxy-D-manno-octulosonic acid transferase (EC 2.4.99.12), no gene assigned.
- Sedoheptulose 7-phosphate <-> D-Glycero-D-manno-heptose 7-phosphate in the cytosol. sedoheptulose 7-phosphate isomerase (reversible) (EC 5.3.1.-), no gene assigned.
- ATP + D-Glycero-D-manno-heptose 7-phosphate -> ADP + D-Glycero-D-manno-heptose 1,7-bisphosphate + H+ in the cytosol. D-glycero-D-manno-heptose 7-phosphate kinase (EC 2.7.1.167, 2.7.7.70), no gene assigned.
- D-Glycero-D-manno-heptose 1,7-bisphosphate + H2O -> D-Glycero-D-manno-heptose 1-phosphate + phosphate in the cytosol. D-glycero-D-manno-heptose 1,7-bisphosphate phosphatase (EC 3.1.3.82, 3.1.3.83), encoded by A1SA_RS13180 or WP_001336489.1.
- ATP + D-Glycero-D-manno-heptose 1-phosphate + H+ -> ADP-D-glycero-D-manno-heptose + Diphosphate in the cytosol. D-glycero-D-manno-hepose 1-phosphate adenyltransferase (EC 2.7.1.167, 2.7.7.70), no gene assigned.
- ADP-D-glycero-D-manno-heptose -> ADP-L-glycero-D-manno-heptose in the cytosol. ADP-D-glycero-D-manno-heptose epimerase (EC 5.1.3.20), encoded by A1SA_RS18290 or WP_001309184.1.
- dTDP-4-dehydro-6-deoxy-L-mannose(2-) + H+ + NADPH <-> dTDP-L-rhamnose + NADP+ in the cytosol. dTDP-4-dehydrorhamnose reductase, reversible (EC 1.1.1.133), no gene assigned.
- H2O + UDP-3-O-(3-hydroxytetradecanoyl)-N-acetylglucosamine -> Acetate + UDP-3-O-(3-hydroxytetradecanoyl)-D-glucosamine in the cytosol. UDP-3-O-acetylglucosamine deacetylase (EC 3.5.1.108), encoded by A1SA_RS13690 or WP_000595482.1.
- (R)-3-Hydroxytetradecanoyl-[acyl-carrier protein] + UDP-3-O-(3-hydroxytetradecanoyl)-D-glucosamine -> acyl carrier protein + H+ + UDP-2,3-bis(3-hydroxytetradecanoyl)glucosamine in the cytosol. UDP-3-O-(3-hydroxymyristoyl)glucosamine acyltransferase (EC 2.3.1.191), encoded by A1SA_RS13290.
- 2,3-Bis(3-hydroxytetradecanoyl)-beta-D-glucosaminyl 1-phosphate + UDP-2,3-bis(3-hydroxytetradecanoyl)glucosamine -> H+ + Lipid A Disaccharide + UDP in the cytosol. Lipid A disaccaride synthase (EC 2.4.1.182), encoded by A1SA_RS13275 or WP_000139654.1.
- ATP + Lipid A Disaccharide -> ADP + H+ + 2,3,23-Tetrakis(beta-hydroxymyristoyl)-D-glucosaminyl-1,6-beta-D-glucosamine 1,4-bisphosphate in the cytosol. Tetraacyldisaccharide 4kinase (EC 2.7.1.130), encoded by WP_000570539.1 or A1SA_RS09220.
- H2O + UDP-2,3-bis(3-hydroxytetradecanoyl)glucosamine -> 2 H+ + 2,3-Bis(3-hydroxytetradecanoyl)-beta-D-glucosaminyl 1-phosphate + UMP in the cytosol. UDP-sugar hydrolase (EC 3.6.1.45), encoded by A1SA_RS11550.

Subsystem: Lipopolysaccharide biosynthesis